One subsystem of AGORA2 Mycobacterium avium subsp avium ATCC 25291, a genome-scale metabolic model of Mycobacterium avium subsp avium ATCC 25291, version 2.01: 16 reactions and 31 genes.
Reactions are grouped by the subsystem they have in other AGORA2 strains.

- Aminoacetaldehyde + H2O + NAD+ <=> Glycine + 2 H+ + NADH in the cytoplasm. aldehyde dehydrogenase (aminoacetaldehyde, nad[c]) (EC 1.2.1.3), encoded by g.2261.peg.861 or g.2261.peg.3953 or g.2261.peg.4340 or g.2261.peg.3893 or g.2261.peg.1216 or g.2261.peg.2240 or g.2261.peg.566 or g.2261.peg.4546 or g.2261.peg.3516 or g.2261.peg.2208 or g.2261.peg.678.
- Acetyl-CoA + Carboxybiotin-carboxyl-carrier protein => Holocarboxylase (biotin covalent bound to Lys residue of apoC) + Malonyl-CoA in the cytoplasm. Acetyl-CoA:carbon-dioxide ligase (ADP-forming) (EC 6.4.1.2), encoded by g.2261.peg.4330 and g.2261.peg.4330.
- CO2 + NADH + Succinyl-CoA => 2-Oxoglutarate + CoA + NAD+ in the cytoplasm. 2-Oxogluterate synthase (EC 1.2.4.2, 1.8.1.4, 2.3.1.61), encoded by 553481.3.peg.1217.
- D-Glyceraldehyde + H+ + NADH <=> Glycerol + NAD+ in the cytoplasm. alcohol dehydrogenase (glycerol) (EC 1.1.1.1), encoded by g.2261.peg.2265 or g.2261.peg.3799 or g.2261.peg.4 or g.2261.peg.1543 or g.2261.peg.3225 or g.2261.peg.552 or g.2261.peg.4095 or g.2261.peg.1857.
- H2O + (R)-S-lactoylglutathionate(1-) => Reduced glutathione + H+ + D-lactate in the cytoplasm. Hydroxyacylglutathione Hydrolase (EC 3.1.2.6), encoded by g.2261.peg.2680.
- H2O + (S)-lactaldehyde + NAD+ => 2 H+ + L-lactate + NADH in the cytoplasm. Lactaldehyde Dehydrogenase (EC 1.2.1.22), encoded by g.2261.peg.2830.
- L-lactate => Acetaldehyde + Formate in the cytoplasm. S lactate acetaldehyde lyase formate forming, encoded by g.2261.peg.3967.
- 2 Ferricytochrome c + L-lactate => 2 Ferrocytochrome C + 2 H+ + Pyruvate in the cytoplasm. L-Lactate dehydrogenase, irreversible, encoded by g.2261.peg.1039.
- H+ + Pyruvate => Acetaldehyde + CO2 in the cytoplasm. pyruvate decarboxylase (EC 4.1.1.1), encoded by g.2261.peg.4588 or g.2261.peg.4588.
- L-lactate + Ubiquinone-8 => Pyruvate + Ubiquinol-8 in the cytoplasm. L-Lactate dehydrogenase (ubiquinone) (EC 1.1.2.3), encoded by g.2261.peg.1039.
- L-lactate + Menaquinone 8 => Menaquinol 8 + Pyruvate in the cytoplasm. L-Lactate dehydrogenase (menaquinone) (EC 1.1.2.3), encoded by g.2261.peg.1039.
- L-malate + NADP+ => CO2 + NADPH + Pyruvate in the cytoplasm. Malic Enzyme (NADP) (EC 1.1.1.40), encoded by g.2261.peg.898.
- CO2 + H2O + Phosphoenolpyruvate => H+ + Oxaloacetate + phosphate in the cytoplasm. phosphoenolpyruvate carboxylase (EC 4.1.1.31), encoded by g.2261.peg.1719.
- Acetyl-CoA + phosphate <=> Acetyl phosphate + CoA in the cytoplasm. phosphotransacetylase (EC 2.3.1.8), encoded by g.2261.peg.3132.
- Acetate + ATP <=> Acetyl phosphate + ADP in the cytoplasm. acetate kinase (EC 2.7.2.1), encoded by g.2261.peg.3008.
- Acetyl phosphate + H2O => Acetate + H+ + phosphate in the cytoplasm. acylphosphatase (2) (EC 3.6.1.7), encoded by g.2261.peg.2936.

Genes: g.2261.peg.861, g.2261.peg.3953, g.2261.peg.4340, g.2261.peg.3893, g.2261.peg.1216, g.2261.peg.2240, g.2261.peg.566, g.2261.peg.4546, g.2261.peg.3516, g.2261.peg.2208, g.2261.peg.678, g.2261.peg.4330, g.2261.peg.3008, g.2261.peg.2936, 553481.3.peg.1217, g.2261.peg.2265, g.2261.peg.3799, g.2261.peg.4, g.2261.peg.1543, g.2261.peg.3225, g.2261.peg.552, g.2261.peg.4095, g.2261.peg.1857, g.2261.peg.2680, g.2261.peg.3967, g.2261.peg.2830, g.2261.peg.1039, g.2261.peg.898, g.2261.peg.1719, g.2261.peg.3132, g.2261.peg.4588

Subsystem: Pyruvate metabolism